Benzoate degradation in Escherichia coli KTE61
Subsystem of AGORA2 Escherichia coli KTE61, a genome-scale metabolic model of Escherichia coli KTE61, version 2.01. It holds 3 reactions and 2 genes.

1. 3-oxoadipyl-CoA thiolase (3OXCOAT), EC 2.3.1.174
   Coenzyme A + 3-Oxoadipyl-CoA => Acetyl-CoA + Succinyl-CoA  (cytosol)

2. 1,2-dihydrodihydroxybenzoate dehydrogenase (BZDIOLDH), EC 1.3.1.25
   cis-1,2-dihydroxycyclohexa-3,5-diene-1-carboxylate + Nicotinamide adenine dinucleotide => Catechol + Carbon dioxide + proton + Nicotinamide adenine dinucleotide - reduced  (cytosol)
   Genes: WP_000347651.1

3. benzoylformate carboxy-lyase (BZLFCL)
   Benzoylformate + proton <=> Benzaldehyde + Carbon dioxide  (cytosol)
   Genes: A1SU_RS13180